A KEGG organism pathway
Organism: Salmonella enterica subsp. enterica serovar Newport SL254 (Prokaryotes > Bacteria > Enterobacteria > Salmonella)
Genes are placed on KEGG's reference pathway by orthology. The organism may not use every step.

Reactions:
- Cyclohexane-1-carboxylate => trans-4-Hydroxycyclohexanecarboxylate. Cyclohexane-1-carboxylate + 2 Reduced ferredoxin + Oxygen + 2 H+ <=> trans-4-Hydroxycyclohexanecarboxylate + 2 Oxidized ferredoxin + H2O (R13327, EC 1.14.15.40). Catalysed by ferredoxin, 2Fe-2S: fdx (SNSL254_A2737).
- 3-Oxoadipyl-CoA => Succinyl-CoA + Acetyl-CoA. Succinyl-CoA + Acetyl-CoA <=> CoA + 3-Oxoadipyl-CoA (R00829, EC 2.3.1.16). Catalysed by acetyl-CoA acyltransferase: fadI (SNSL254_A2578), fadA (SNSL254_A4261).
- 3-Hydroxypimeloyl-CoA => 3-Oxopimeloyl-CoA. 3-Hydroxypimeloyl-CoA + NAD+ <=> 3-Oxopimeloyl-CoA + NADH + H+ (R05305, EC 1.1.1.35). Catalysed by 3-hydroxyacyl-CoA dehydrogenase / enoyl-CoA hydratase / 3-hydroxybutyryl-CoA epimerase: fadJ (SNSL254_A2577); 3-hydroxyacyl-CoA dehydrogenase / enoyl-CoA hydratase / 3-hydroxybutyryl-CoA epimerase / enoyl-CoA isomerase: fadB (SNSL254_A4262).
- 3-Oxopimeloyl-CoA => Glutaryl-CoA. 3-Oxopimeloyl-CoA + CoA <=> Glutaryl-CoA + Acetyl-CoA (R05586, EC 2.3.1.16). Catalysed by acetyl-CoA acyltransferase: fadI, fadA.
- Crotonoyl-CoA => (S)-3-Hydroxybutanoyl-CoA. (S)-3-Hydroxybutanoyl-CoA <=> Crotonoyl-CoA + H2O (R03026, EC 4.2.1.17). Catalysed by 3-hydroxyacyl-CoA dehydrogenase / enoyl-CoA hydratase / 3-hydroxybutyryl-CoA epimerase: fadJ; 3-hydroxyacyl-CoA dehydrogenase / enoyl-CoA hydratase / 3-hydroxybutyryl-CoA epimerase / enoyl-CoA isomerase: fadB.
- Acetoacetyl-CoA => Acetyl-CoA. 2 Acetyl-CoA <=> CoA + Acetoacetyl-CoA (R00238, EC 2.3.1.16, 2.3.1.9). Catalysed by acetyl-CoA C-acetyltransferase: SNSL254_A3251; acetyl-CoA acyltransferase: fadI, fadA.
- Glutaconyl-1-CoA => Crotonoyl-CoA. Glutaconyl-1-CoA <=> Crotonoyl-CoA + CO2 (R03028, EC 1.3.8.6, 7.2.4.5). Catalysed by carboxybiotin decarboxylase: SNSL254_A0059, SNSL254_A0832, SNSL254_A3614.
- 3-Hydroxybenzoate => 2,5-Dihydroxybenzoate. 3-Hydroxybenzoate + Oxygen + NADH + H+ <=> 2,5-Dihydroxybenzoate + NAD+ + H2O (R02589, EC 1.14.13.24). Catalysed by 3-hydroxybenzoate 6-monooxygenase: SNSL254_A2365.

This pathway is Benzoate degradation - Salmonella enterica subsp. enterica serovar Newport SL254.
KEGG pathway see00362
Class: Metabolism > Xenobiotics biodegradation and metabolism
